# Metabolic pathways - Magnetovirga frankeli (part 1 of 3)
KEGG pathway mfra01100
Organism: Magnetovirga frankeli (Prokaryotes > Bacteria > other Gammaproteobacteria > Magnetovirga)
Genes are placed on KEGG's reference pathway by orthology. The organism may not use every step.
Only part of this genome's gene assignments is listed here.
Class: Pathway map

Fatty acid biosynthesis, elongation (module M00083, complete in this genome):
1) Acetyl-[acyl-carrier protein] + Malonyl-[acyl-carrier protein] <=> Acetoacetyl-[acp]. Acetyl-[acyl-carrier protein] + Malonyl-[acyl-carrier protein] <=> Acetoacetyl-[acp] + CO2 + Acyl-carrier protein (R04355, EC 2.3.1.179). Catalysed by 3-oxoacyl-[acyl-carrier-protein] synthase II: fabF (D5125_14605).
2) Acetoacetyl-[acp] <=> (3R)-3-Hydroxybutanoyl-[acyl-carrier protein]. (3R)-3-Hydroxybutanoyl-[acyl-carrier protein] + NADP+ <=> Acetoacetyl-[acp] + NADPH + H+ (R04533, EC 1.1.1.100). Catalysed by 3-oxoacyl-[acyl-carrier protein] reductase: fabG (D5125_14595).
3) (3R)-3-Hydroxybutanoyl-[acyl-carrier protein] <=> But-2-enoyl-[acyl-carrier protein]. (3R)-3-Hydroxybutanoyl-[acyl-carrier protein] <=> But-2-enoyl-[acyl-carrier protein] + H2O (R04428, EC 4.2.1.59). Catalysed by 3-hydroxyacyl-[acyl-carrier protein] dehydratase / trans-2-decenoyl-[acyl-carrier protein] isomerase: fabA (D5125_06405); 3-hydroxyacyl-[acyl-carrier-protein] dehydratase: fabZ (D5125_05995).
4) But-2-enoyl-[acyl-carrier protein] <=> Butyryl-[acp]. Reaction R04429 or R04430.
5) Butyryl-[acp] + Malonyl-[acyl-carrier protein] <=> 3-Oxohexanoyl-[acp]. Butyryl-[acp] + Malonyl-[acyl-carrier protein] <=> 3-Oxohexanoyl-[acp] + CO2 + Acyl-carrier protein (R04952, EC 2.3.1.179). Catalysed by 3-oxoacyl-[acyl-carrier-protein] synthase II: fabF.
6) 3-Oxohexanoyl-[acp] <=> (3R)-3-Hydroxyhexanoyl-[acyl-carrier protein]. (3R)-3-Hydroxyhexanoyl-[acyl-carrier protein] + NADP+ <=> 3-Oxohexanoyl-[acp] + NADPH + H+ (R04953, EC 1.1.1.100). Catalysed by 3-oxoacyl-[acyl-carrier protein] reductase: fabG.
7) (3R)-3-Hydroxyhexanoyl-[acyl-carrier protein] <=> trans-Hex-2-enoyl-[acp]. (3R)-3-Hydroxyhexanoyl-[acyl-carrier protein] <=> trans-Hex-2-enoyl-[acp] + H2O (R04954, EC 4.2.1.59). Catalysed by 3-hydroxyacyl-[acyl-carrier protein] dehydratase / trans-2-decenoyl-[acyl-carrier protein] isomerase: fabA; 3-hydroxyacyl-[acyl-carrier-protein] dehydratase: fabZ.
8) trans-Hex-2-enoyl-[acp] <=> Hexanoyl-[acp]. Reaction R04955 or R04956.
9) Hexanoyl-[acp] + Malonyl-[acyl-carrier protein] <=> 3-Oxooctanoyl-[acp]. Hexanoyl-[acp] + Malonyl-[acyl-carrier protein] <=> 3-Oxooctanoyl-[acp] + CO2 + Acyl-carrier protein (R04957, EC 2.3.1.179). Catalysed by 3-oxoacyl-[acyl-carrier-protein] synthase II: fabF.
10) 3-Oxooctanoyl-[acp] <=> (3R)-3-Hydroxyoctanoyl-[acyl-carrier protein]. (3R)-3-Hydroxyoctanoyl-[acyl-carrier protein] + NADP+ <=> 3-Oxooctanoyl-[acp] + NADPH + H+ (R04536, EC 1.1.1.100). Catalysed by 3-oxoacyl-[acyl-carrier protein] reductase: fabG.
11) (3R)-3-Hydroxyoctanoyl-[acyl-carrier protein] <=> trans-Oct-2-enoyl-[acp]. (3R)-3-Hydroxyoctanoyl-[acyl-carrier protein] <=> trans-Oct-2-enoyl-[acp] + H2O (R04537, EC 4.2.1.59). Catalysed by 3-hydroxyacyl-[acyl-carrier protein] dehydratase / trans-2-decenoyl-[acyl-carrier protein] isomerase: fabA; 3-hydroxyacyl-[acyl-carrier-protein] dehydratase: fabZ.
12) trans-Oct-2-enoyl-[acp] <=> Octanoyl-[acp]. Reaction R04958 or R04959.
13) Octanoyl-[acp] + Malonyl-[acyl-carrier protein] <=> 3-Oxodecanoyl-[acp]. Octanoyl-[acp] + Malonyl-[acyl-carrier protein] <=> 3-Oxodecanoyl-[acp] + CO2 + Acyl-carrier protein (R04960, EC 2.3.1.179). Catalysed by 3-oxoacyl-[acyl-carrier-protein] synthase II: fabF.
14) 3-Oxodecanoyl-[acp] <=> (3R)-3-Hydroxydecanoyl-[acyl-carrier protein]. (3R)-3-Hydroxydecanoyl-[acyl-carrier protein] + NADP+ <=> 3-Oxodecanoyl-[acp] + NADPH (R04534, EC 1.1.1.100). Catalysed by 3-oxoacyl-[acyl-carrier protein] reductase: fabG.
15) (3R)-3-Hydroxydecanoyl-[acyl-carrier protein] <=> trans-Dec-2-enoyl-[acp]. (3R)-3-Hydroxydecanoyl-[acyl-carrier protein] <=> trans-Dec-2-enoyl-[acp] + H2O (R04535, EC 4.2.1.59). Catalysed by 3-hydroxyacyl-[acyl-carrier protein] dehydratase / trans-2-decenoyl-[acyl-carrier protein] isomerase: fabA; 3-hydroxyacyl-[acyl-carrier-protein] dehydratase: fabZ.
16) trans-Dec-2-enoyl-[acp] <=> Decanoyl-[acp]. Reaction R04961 or R04962.
17) Decanoyl-[acp] + Malonyl-[acyl-carrier protein] <=> 3-Oxododecanoyl-[acp]. Decanoyl-[acp] + Malonyl-[acyl-carrier protein] <=> 3-Oxododecanoyl-[acp] + CO2 + Acyl-carrier protein (R04963, EC 2.3.1.179). Catalysed by 3-oxoacyl-[acyl-carrier-protein] synthase II: fabF.
18) 3-Oxododecanoyl-[acp] <=> (3R)-3-Hydroxydodecanoyl-[acyl-carrier protein]. (3R)-3-Hydroxydodecanoyl-[acyl-carrier protein] + NADP+ <=> 3-Oxododecanoyl-[acp] + NADPH + H+ (R04964, EC 1.1.1.100). Catalysed by 3-oxoacyl-[acyl-carrier protein] reductase: fabG.
19) (3R)-3-Hydroxydodecanoyl-[acyl-carrier protein] <=> trans-Dodec-2-enoyl-[acp]. (3R)-3-Hydroxydodecanoyl-[acyl-carrier protein] <=> trans-Dodec-2-enoyl-[acp] + H2O (R04965, EC 4.2.1.59). Catalysed by 3-hydroxyacyl-[acyl-carrier protein] dehydratase / trans-2-decenoyl-[acyl-carrier protein] isomerase: fabA; 3-hydroxyacyl-[acyl-carrier-protein] dehydratase: fabZ.
20) trans-Dodec-2-enoyl-[acp] <=> Dodecanoyl-[acyl-carrier protein]. Reaction R04724 or R04725.
21) Dodecanoyl-[acyl-carrier protein] + Malonyl-[acyl-carrier protein] <=> 3-Oxotetradecanoyl-[acp]. Dodecanoyl-[acyl-carrier protein] + Malonyl-[acyl-carrier protein] <=> 3-Oxotetradecanoyl-[acp] + CO2 + Acyl-carrier protein (R04726, EC 2.3.1.179). Catalysed by 3-oxoacyl-[acyl-carrier-protein] synthase II: fabF.
22) 3-Oxotetradecanoyl-[acp] <=> (3R)-3-Hydroxytetradecanoyl-[acyl-carrier protein]. (3R)-3-Hydroxytetradecanoyl-[acyl-carrier protein] + NADP+ <=> 3-Oxotetradecanoyl-[acp] + NADPH + H+ (R04566, EC 1.1.1.100). Catalysed by 3-oxoacyl-[acyl-carrier protein] reductase: fabG.
23) (3R)-3-Hydroxytetradecanoyl-[acyl-carrier protein] <=> trans-Tetradec-2-enoyl-[acp]. (3R)-3-Hydroxytetradecanoyl-[acyl-carrier protein] <=> trans-Tetradec-2-enoyl-[acp] + H2O (R04568, EC 4.2.1.59). Catalysed by 3-hydroxyacyl-[acyl-carrier protein] dehydratase / trans-2-decenoyl-[acyl-carrier protein] isomerase: fabA; 3-hydroxyacyl-[acyl-carrier-protein] dehydratase: fabZ.
24) trans-Tetradec-2-enoyl-[acp] <=> Tetradecanoyl-[acp]. Reaction R04966 or R04967.
25) Tetradecanoyl-[acp] + Malonyl-[acyl-carrier protein] <=> 3-Oxohexadecanoyl-[acp]. Tetradecanoyl-[acp] + Malonyl-[acyl-carrier protein] <=> 3-Oxohexadecanoyl-[acp] + CO2 + Acyl-carrier protein (R04968, EC 2.3.1.179). Catalysed by 3-oxoacyl-[acyl-carrier-protein] synthase II: fabF.
26) 3-Oxohexadecanoyl-[acp] <=> (3R)-3-Hydroxypalmitoyl-[acyl-carrier protein]. (3R)-3-Hydroxypalmitoyl-[acyl-carrier protein] + NADP+ <=> 3-Oxohexadecanoyl-[acp] + NADPH + H+ (R04543, EC 1.1.1.100). Catalysed by 3-oxoacyl-[acyl-carrier protein] reductase: fabG.
27) (3R)-3-Hydroxypalmitoyl-[acyl-carrier protein] <=> trans-Hexadec-2-enoyl-[acp]. (3R)-3-Hydroxypalmitoyl-[acyl-carrier protein] <=> trans-Hexadec-2-enoyl-[acp] + H2O (R04544, EC 4.2.1.59). Catalysed by 3-hydroxyacyl-[acyl-carrier protein] dehydratase / trans-2-decenoyl-[acyl-carrier protein] isomerase: fabA; 3-hydroxyacyl-[acyl-carrier-protein] dehydratase: fabZ.
28) trans-Hexadec-2-enoyl-[acp] <=> Hexadecanoyl-[acp]. Reaction R04969 or R04970.

Valine/isoleucine biosynthesis, pyruvate => valine / 2-oxobutanoate => isoleucine (module M00019, complete in this genome):
1) Pyruvate <=> (S)-2-Acetolactate. (S)-2-Acetolactate + CO2 <=> 2 Pyruvate (R00226, EC 2.2.1.6). Catalysed by acetolactate synthase I/III small subunit: ilvN (D5125_06090).
2) (S)-2-Acetolactate <=> 3-Hydroxy-3-methyl-2-oxobutanoic acid (R05071, EC 1.1.1.86). Catalysed by ketol-acid reductoisomerase: ilvC (D5125_06085).
3) 3-Hydroxy-3-methyl-2-oxobutanoic acid => (R)-2,3-Dihydroxy-3-methylbutanoate. (R)-2,3-Dihydroxy-3-methylbutanoate + NADP+ <=> 3-Hydroxy-3-methyl-2-oxobutanoic acid + NADPH + H+ (R04440, EC 1.1.1.86). Catalysed by ketol-acid reductoisomerase: ilvC.
* Alternative to steps 2-3: (S)-2-Acetolactate => (R)-2,3-Dihydroxy-3-methylbutanoate. (R)-2,3-Dihydroxy-3-methylbutanoate + NADP+ <=> (S)-2-Acetolactate + NADPH + H+ (R04439, EC 1.1.1.86). Catalysed by ketol-acid reductoisomerase: ilvC.
4) (R)-2,3-Dihydroxy-3-methylbutanoate <=> 3-Methyl-2-oxobutanoic acid. (R)-2,3-Dihydroxy-3-methylbutanoate <=> 3-Methyl-2-oxobutanoic acid + H2O (R04441, EC 4.2.1.9). Catalysed by dihydroxy-acid dehydratase: ilvD (D5125_10485).
5) 3-Methyl-2-oxobutanoic acid <=> L-Valine. Reaction R01214.
6) New starting compound: 2-Oxobutanoate <=> (S)-2-Aceto-2-hydroxybutanoate. Pyruvate + 2-Oxobutanoate <=> (S)-2-Aceto-2-hydroxybutanoate + CO2 (R08648, EC 2.2.1.6). Catalysed by acetolactate synthase I/III small subunit: ilvN.
7) (S)-2-Aceto-2-hydroxybutanoate <=> (R)-3-Hydroxy-3-methyl-2-oxopentanoate (R05069, EC 1.1.1.86). Catalysed by ketol-acid reductoisomerase: ilvC.
8) (R)-3-Hydroxy-3-methyl-2-oxopentanoate => (R)-2,3-Dihydroxy-3-methylpentanoate. (R)-2,3-Dihydroxy-3-methylpentanoate + NADP+ <=> (R)-3-Hydroxy-3-methyl-2-oxopentanoate + NADPH + H+ (R05068, EC 1.1.1.86). Catalysed by ketol-acid reductoisomerase: ilvC.
9) (R)-2,3-Dihydroxy-3-methylpentanoate <=> (S)-3-Methyl-2-oxopentanoic acid. (R)-2,3-Dihydroxy-3-methylpentanoate <=> (S)-3-Methyl-2-oxopentanoic acid + H2O (R05070, EC 4.2.1.9). Catalysed by dihydroxy-acid dehydratase: ilvD.
10) (S)-3-Methyl-2-oxopentanoic acid <=> L-Isoleucine. Reaction R02199.

De novo purine biosynthesis, PRPP + glutamine => IMP (module M00048, complete in this genome):
1) 5-Phospho-alpha-D-ribose 1-diphosphate + L-Glutamine <=> 5-Phosphoribosylamine. 5-Phosphoribosylamine + Diphosphate + L-Glutamate <=> L-Glutamine + 5-Phospho-alpha-D-ribose 1-diphosphate + H2O (R01072, EC 2.4.2.14). Catalysed by amidophosphoribosyltransferase: purF (D5125_14185).
2) 5-Phosphoribosylamine <=> 5'-Phosphoribosylglycinamide. ATP + 5-Phosphoribosylamine + Glycine <=> ADP + Orthophosphate + 5'-Phosphoribosylglycinamide (R04144, EC 6.3.4.13). Catalysed by phosphoribosylamine---glycine ligase: purD (D5125_04430).
3) 5'-Phosphoribosylglycinamide <=> 5'-Phosphoribosyl-N-formylglycinamide. 10-Formyltetrahydrofolate + 5'-Phosphoribosylglycinamide <=> Tetrahydrofolate + 5'-Phosphoribosyl-N-formylglycinamide (R04325, EC 2.1.2.2). Catalysed by phosphoribosylglycinamide formyltransferase 1: purN (D5125_05030).
4) 5'-Phosphoribosyl-N-formylglycinamide <=> 2-(Formamido)-N1-(5'-phosphoribosyl)acetamidine. ATP + 5'-Phosphoribosyl-N-formylglycinamide + L-Glutamine + H2O <=> ADP + Orthophosphate + 2-(Formamido)-N1-(5'-phosphoribosyl)acetamidine + L-Glutamate (R04463, EC 6.3.5.3). Catalysed by phosphoribosylformylglycinamidine synthase: purL (D5125_16570).
5) 2-(Formamido)-N1-(5'-phosphoribosyl)acetamidine <=> Aminoimidazole ribotide. ATP + 2-(Formamido)-N1-(5'-phosphoribosyl)acetamidine <=> ADP + Orthophosphate + Aminoimidazole ribotide (R04208, EC 6.3.3.1). Catalysed by phosphoribosylformylglycinamidine cyclo-ligase: purM (D5125_05025).
6) Aminoimidazole ribotide <=> 5-Carboxyamino-1-(5-phospho-D-ribosyl)imidazole. Reaction R07404.
7) 5-Carboxyamino-1-(5-phospho-D-ribosyl)imidazole <=> 1-(5-Phospho-D-ribosyl)-5-amino-4-imidazolecarboxylate (R07405, EC 5.4.99.18). Catalysed by 5-(carboxyamino)imidazole ribonucleotide mutase: purE (D5125_09940).
8) 1-(5-Phospho-D-ribosyl)-5-amino-4-imidazolecarboxylate <=> 1-(5'-Phosphoribosyl)-5-amino-4-(N-succinocarboxamide)-imidazole. Reaction R04591.
9) 1-(5'-Phosphoribosyl)-5-amino-4-(N-succinocarboxamide)-imidazole <=> 1-(5'-Phosphoribosyl)-5-amino-4-imidazolecarboxamide. 1-(5'-Phosphoribosyl)-5-amino-4-(N-succinocarboxamide)-imidazole <=> Fumarate + 1-(5'-Phosphoribosyl)-5-amino-4-imidazolecarboxamide (R04559, EC 4.3.2.2). Catalysed by adenylosuccinate lyase: purB (D5125_13595).
10) 1-(5'-Phosphoribosyl)-5-amino-4-imidazolecarboxamide <=> 1-(5'-Phosphoribosyl)-5-formamido-4-imidazolecarboxamide. 10-Formyltetrahydrofolate + 1-(5'-Phosphoribosyl)-5-amino-4-imidazolecarboxamide <=> Tetrahydrofolate + 1-(5'-Phosphoribosyl)-5-formamido-4-imidazolecarboxamide (R04560, EC 2.1.2.3). Catalysed by phosphoribosylaminoimidazolecarboxamide formyltransferase / IMP cyclohydrolase: purH (D5125_04425).
11) 1-(5'-Phosphoribosyl)-5-formamido-4-imidazolecarboxamide <=> IMP. IMP + H2O <=> 1-(5'-Phosphoribosyl)-5-formamido-4-imidazolecarboxamide (R01127, EC 3.5.4.10). Catalysed by phosphoribosylaminoimidazolecarboxamide formyltransferase / IMP cyclohydrolase: purH.

Pimeloyl-ACP biosynthesis, BioC-BioH pathway, malonyl-ACP => pimeloyl-ACP (module M00572, complete in this genome):
1) Malonyl-[acyl-carrier protein] <=> Malonyl-[acp] methyl ester. S-Adenosyl-L-methionine + Malonyl-[acyl-carrier protein] <=> S-Adenosyl-L-homocysteine + Malonyl-[acp] methyl ester (R09543, EC 2.1.1.197). Catalysed by malonyl-CoA O-methyltransferase: bioC (D5125_08930).
2) Malonyl-[acp] methyl ester <=> 3-Ketoglutaryl-[acp] methyl ester. Malonyl-[acp] methyl ester + Malonyl-[acyl-carrier protein] <=> 3-Ketoglutaryl-[acp] methyl ester + CO2 + Acyl-carrier protein (R10115, EC 2.3.1.179). Catalysed by 3-oxoacyl-[acyl-carrier-protein] synthase II: fabF.
3) 3-Ketoglutaryl-[acp] methyl ester <=> 3-Hydroxyglutaryl-[acp] methyl ester. 3-Ketoglutaryl-[acp] methyl ester + NADPH + H+ <=> 3-Hydroxyglutaryl-[acp] methyl ester + NADP+ (R10116, EC 1.1.1.100). Catalysed by 3-oxoacyl-[acyl-carrier protein] reductase: fabG.
4) 3-Hydroxyglutaryl-[acp] methyl ester <=> Enoylglutaryl-[acp] methyl ester. 3-Hydroxyglutaryl-[acp] methyl ester <=> Enoylglutaryl-[acp] methyl ester + H2O (R10117, EC 4.2.1.59). Catalysed by 3-hydroxyacyl-[acyl-carrier-protein] dehydratase: fabZ.
5) Enoylglutaryl-[acp] methyl ester <=> Glutaryl-[acp] methyl ester. Reaction R10118.
6) Glutaryl-[acp] methyl ester <=> 3-Ketopimeloyl-[acp] methyl ester. Glutaryl-[acp] methyl ester + Malonyl-[acyl-carrier protein] <=> 3-Ketopimeloyl-[acp] methyl ester + CO2 + Acyl-carrier protein (R10119, EC 2.3.1.179). Catalysed by 3-oxoacyl-[acyl-carrier-protein] synthase II: fabF.
7) 3-Ketopimeloyl-[acp] methyl ester <=> 3-Hydroxypimeloyl-[acp] methyl ester. 3-Ketopimeloyl-[acp] methyl ester + NADPH + H+ <=> 3-Hydroxypimeloyl-[acp] methyl ester + NADP+ (R10120, EC 1.1.1.100). Catalysed by 3-oxoacyl-[acyl-carrier protein] reductase: fabG.
8) 3-Hydroxypimeloyl-[acp] methyl ester <=> Enoylpimeloyl-[acp] methyl ester. 3-Hydroxypimeloyl-[acp] methyl ester <=> Enoylpimeloyl-[acp] methyl ester + H2O (R10121, EC 4.2.1.59). Catalysed by 3-hydroxyacyl-[acyl-carrier-protein] dehydratase: fabZ.
9) Enoylpimeloyl-[acp] methyl ester <=> Pimeloyl-[acyl-carrier protein] methyl ester. Reaction R10122.
10) Pimeloyl-[acyl-carrier protein] methyl ester <=> Pimeloyl-[acyl-carrier protein]. Pimeloyl-[acyl-carrier protein] methyl ester + H2O <=> Pimeloyl-[acyl-carrier protein] + Methanol (R09725, EC 3.1.1.85). Catalysed by pimeloyl-[acyl-carrier protein] methyl ester esterase: bioH (D5125_08935).

Citrate cycle, first carbon oxidation, oxaloacetate => 2-oxoglutarate (module M00010, complete in this genome):
1) Oxaloacetate + Acetyl-CoA <=> Citrate. Citrate + CoA <=> Acetyl-CoA + H2O + Oxaloacetate (R00351, EC 2.3.3.5). Catalysed by 2-methylcitrate synthase: prpC (D5125_15600).
2) Citrate <=> Isocitrate. Citrate <=> cis-Aconitate + H2O (R01325, EC 4.2.1.3). Catalysed by aconitate hydratase 2 / 2-methylisocitrate dehydratase: acnB (D5125_01715). Then: Isocitrate <=> cis-Aconitate + H2O (R01900, EC 4.2.1.3). Catalysed by aconitate hydratase 2 / 2-methylisocitrate dehydratase: acnB. Alternatively: Citrate <=> Isocitrate (R01324, EC 4.2.1.3). Catalysed by aconitate hydratase 2 / 2-methylisocitrate dehydratase: acnB.
3) Isocitrate <=> 2-Oxoglutarate. Isocitrate + NADP+ <=> Oxalosuccinate + NADPH + H+ (R01899, EC 1.1.1.42). Catalysed by isocitrate dehydrogenase: icd (D5125_10250). Then: Oxalosuccinate <=> 2-Oxoglutarate + CO2 (R00268, EC 1.1.1.42). Catalysed by isocitrate dehydrogenase: icd. Alternatively: Isocitrate + NADP+ <=> 2-Oxoglutarate + CO2 + NADPH + H+ (R00267, EC 1.1.1.42). Catalysed by isocitrate dehydrogenase: icd.

Lysine biosynthesis, succinyl-DAP pathway, aspartate => lysine (module M00016, complete in this genome):
1) L-Aspartate <=> 4-Phospho-L-aspartate. Reaction R00480.
2) 4-Phospho-L-aspartate <=> L-Aspartate 4-semialdehyde. L-Aspartate 4-semialdehyde + Orthophosphate + NADP+ <=> 4-Phospho-L-aspartate + NADPH + H+ (R02291, EC 1.2.1.11). Catalysed by aspartate-semialdehyde dehydrogenase: asd (D5125_12850), D5125_12855.
3) L-Aspartate 4-semialdehyde <=> (2S,4S)-4-Hydroxy-2,3,4,5-tetrahydrodipicolinate. Reaction R10147.
4) (2S,4S)-4-Hydroxy-2,3,4,5-tetrahydrodipicolinate <=> 2,3,4,5-Tetrahydrodipicolinate. 2,3,4,5-Tetrahydrodipicolinate + NAD+ + H2O <=> (2S,4S)-4-Hydroxy-2,3,4,5-tetrahydrodipicolinate + NADH + H+ (R04198, EC 1.17.1.8). Catalysed by 4-hydroxy-tetrahydrodipicolinate reductase: dapB (D5125_16840). Alternatively: 2,3,4,5-Tetrahydrodipicolinate + NADP+ + H2O <=> (2S,4S)-4-Hydroxy-2,3,4,5-tetrahydrodipicolinate + NADPH + H+ (R04199, EC 1.17.1.8). Catalysed by 4-hydroxy-tetrahydrodipicolinate reductase: dapB.
5) 2,3,4,5-Tetrahydrodipicolinate <=> N-Succinyl-2-L-amino-6-oxoheptanedioate. Succinyl-CoA + 2,3,4,5-Tetrahydrodipicolinate + H2O <=> CoA + N-Succinyl-2-L-amino-6-oxoheptanedioate (R04365, EC 2.3.1.117). Catalysed by 2,3,4,5-tetrahydropyridine-2,6-dicarboxylate N-succinyltransferase: dapD (D5125_00580).
6) N-Succinyl-2-L-amino-6-oxoheptanedioate <=> N-Succinyl-LL-2,6-diaminoheptanedioate. Reaction R04475.
7) N-Succinyl-LL-2,6-diaminoheptanedioate <=> LL-2,6-Diaminoheptanedioate. N-Succinyl-LL-2,6-diaminoheptanedioate + H2O <=> Succinate + LL-2,6-Diaminoheptanedioate (R02734, EC 3.5.1.18). Catalysed by succinyl-diaminopimelate desuccinylase: dapE (D5125_16295).
8) LL-2,6-Diaminoheptanedioate <=> meso-2,6-Diaminoheptanedioate (R02735, EC 5.1.1.7). Catalysed by diaminopimelate epimerase: dapF (D5125_05795).
9) meso-2,6-Diaminoheptanedioate <=> L-Lysine. meso-2,6-Diaminoheptanedioate <=> L-Lysine + CO2 (R00451, EC 4.1.1.20). Catalysed by diaminopimelate decarboxylase: lysA (D5125_05780).

UDP-MurNAc biosynthesis, Fru-6P => UDP-MurNAc (module M00995, complete in this genome):
1) D-Fructose 6-phosphate <=> D-Glucosamine 6-phosphate. L-Glutamine + D-Fructose 6-phosphate <=> L-Glutamate + D-Glucosamine 6-phosphate (R00768, EC 2.6.1.16). Catalysed by glutamine---fructose-6-phosphate transaminase (isomerizing): glmS (D5125_07840).
2) D-Glucosamine 6-phosphate <=> alpha-D-Glucosamine 1-phosphate. alpha-D-Glucosamine 1-phosphate <=> D-Glucosamine 6-phosphate (R02060, EC 5.4.2.10). Catalysed by phosphoglucosamine mutase: glmM (D5125_02195).
3) alpha-D-Glucosamine 1-phosphate <=> N-Acetyl-alpha-D-glucosamine 1-phosphate. Acetyl-CoA + alpha-D-Glucosamine 1-phosphate <=> CoA + N-Acetyl-alpha-D-glucosamine 1-phosphate (R05332, EC 2.3.1.157). Catalysed by bifunctional UDP-N-acetylglucosamine pyrophosphorylase / glucosamine-1-phosphate N-acetyltransferase: glmU (D5125_07835).
4) N-Acetyl-alpha-D-glucosamine 1-phosphate <=> UDP-N-acetyl-alpha-D-glucosamine. UTP + N-Acetyl-alpha-D-glucosamine 1-phosphate <=> Diphosphate + UDP-N-acetyl-alpha-D-glucosamine (R00416, EC 2.7.7.23). Catalysed by bifunctional UDP-N-acetylglucosamine pyrophosphorylase / glucosamine-1-phosphate N-acetyltransferase: glmU.
5) UDP-N-acetyl-alpha-D-glucosamine <=> UDP-N-acetyl-3-(1-carboxyvinyl)-D-glucosamine. Phosphoenolpyruvate + UDP-N-acetyl-alpha-D-glucosamine <=> UDP-N-acetyl-3-(1-carboxyvinyl)-D-glucosamine + Orthophosphate (R00660, EC 2.5.1.7). Catalysed by UDP-N-acetylglucosamine 1-carboxyvinyltransferase: murA (D5125_07495).
6) UDP-N-acetyl-3-(1-carboxyvinyl)-D-glucosamine <=> UDP-N-acetylmuramate. UDP-N-acetylmuramate + NAD+ <=> UDP-N-acetyl-3-(1-carboxyvinyl)-D-glucosamine + NADH + H+ (R03191, EC 1.3.1.98). Catalysed by UDP-N-acetylmuramate dehydrogenase: murB (D5125_07100). Alternatively: UDP-N-acetylmuramate + NADP+ <=> UDP-N-acetyl-3-(1-carboxyvinyl)-D-glucosamine + NADPH + H+ (R03192, EC 1.3.1.98). Catalysed by UDP-N-acetylmuramate dehydrogenase: murB.

Shikimate pathway, phosphoenolpyruvate + erythrose-4P => chorismate (module M00022, complete in this genome):
1) Phosphoenolpyruvate + D-Erythrose 4-phosphate <=> 2-Dehydro-3-deoxy-D-arabino-heptonate 7-phosphate. Reaction R01826.
2) 2-Dehydro-3-deoxy-D-arabino-heptonate 7-phosphate <=> 3-Dehydroquinate. 2-Dehydro-3-deoxy-D-arabino-heptonate 7-phosphate <=> 3-Dehydroquinate + Orthophosphate (R03083, EC 4.2.3.4). Catalysed by 3-dehydroquinate synthase: aroB (D5125_06605).
3) 3-Dehydroquinate <=> 3-Dehydroshikimate. 3-Dehydroquinate <=> 3-Dehydroshikimate + H2O (R03084, EC 4.2.1.10). Catalysed by 3-dehydroquinate dehydratase II: aroQ (D5125_06445).
4) 3-Dehydroshikimate <=> Shikimate. Shikimate + NADP+ <=> 3-Dehydroshikimate + NADPH + H+ (R02413, EC 1.1.1.25). Catalysed by shikimate dehydrogenase: aroE (D5125_11075).
5) Shikimate <=> Shikimate 3-phosphate. ATP + Shikimate <=> ADP + Shikimate 3-phosphate (R02412, EC 2.7.1.71). Catalysed by shikimate kinase: aroK (D5125_05645).
6) Shikimate 3-phosphate <=> 5-O-(1-Carboxyvinyl)-3-phosphoshikimate. Phosphoenolpyruvate + Shikimate 3-phosphate <=> Orthophosphate + 5-O-(1-Carboxyvinyl)-3-phosphoshikimate (R03460, EC 2.5.1.19). Catalysed by 3-phosphoshikimate 1-carboxyvinyltransferase: aroA (D5125_16020).
7) 5-O-(1-Carboxyvinyl)-3-phosphoshikimate <=> Chorismate. 5-O-(1-Carboxyvinyl)-3-phosphoshikimate <=> Chorismate + Orthophosphate (R01714, EC 4.2.3.5). Catalysed by chorismate synthase: aroC (D5125_12810).

Ubiquinone biosynthesis, prokaryotes, chorismate (+ polyprenyl-PP) => ubiquinol (module M00117, complete in this genome):
1) Chorismate <=> 4-Hydroxybenzoate. Reaction R01302.
2) 4-Hydroxybenzoate + all-trans-Polyprenyl diphosphate <=> 4-Hydroxy-3-polyprenylbenzoate. all-trans-Polyprenyl diphosphate + 4-Hydroxybenzoate <=> 4-Hydroxy-3-polyprenylbenzoate + Diphosphate (R05000, EC 2.5.1.39). Catalysed by 4-hydroxybenzoate polyprenyltransferase: ubiA (D5125_06845).
3) 4-Hydroxy-3-polyprenylbenzoate <=> 2-Polyprenylphenol. 2-Polyprenylphenol + CO2 <=> 4-Hydroxy-3-polyprenylbenzoate (R04985, EC 4.1.1.98). Catalysed by 4-hydroxy-3-polyprenylbenzoate decarboxylase: ubiD (D5125_09510).
4) 2-Polyprenylphenol <=> 2-Polyprenyl-6-hydroxyphenol. Reaction R08768.
5) 2-Polyprenyl-6-hydroxyphenol <=> 2-Polyprenyl-6-methoxyphenol. 2-Polyprenyl-6-hydroxyphenol + S-Adenosyl-L-methionine <=> 2-Polyprenyl-6-methoxyphenol + S-Adenosyl-L-homocysteine (R08769, EC 2.1.1.222). Catalysed by 2-polyprenyl-6-hydroxyphenyl methylase / 3-demethylubiquinone-9 3-methyltransferase: ubiG (D5125_13255).
6) 2-Polyprenyl-6-methoxyphenol <=> 2-Methoxy-6-all-trans-polyprenyl-1,4-benzoquinol. 2-Polyprenyl-6-methoxyphenol + Oxygen <=> 2-Methoxy-6-all-trans-polyprenyl-1,4-benzoquinol + H2O (R12658, EC 1.14.13.-). Catalysed by 2-octaprenyl-6-methoxyphenol hydroxylase: ubiH (D5125_04535).
7) 2-Methoxy-6-all-trans-polyprenyl-1,4-benzoquinol <=> 5-Methoxy-2-methyl-3-(all-trans-polyprenyl)benzene-1,4-diol. S-Adenosyl-L-methionine + 2-Methoxy-6-all-trans-polyprenyl-1,4-benzoquinol <=> S-Adenosyl-L-homocysteine + 5-Methoxy-2-methyl-3-(all-trans-polyprenyl)benzene-1,4-diol (R09737, EC 2.1.1.201). Catalysed by demethylmenaquinone methyltransferase / 2-methoxy-6-polyprenyl-1,4-benzoquinol methylase: ubiE (D5125_03255).
8) 5-Methoxy-2-methyl-3-(all-trans-polyprenyl)benzene-1,4-diol <=> 3-Demethylubiquinol. Reaction R12067.
9) 3-Demethylubiquinol <=> Ubiquinol. S-Adenosyl-L-methionine + 3-Demethylubiquinol <=> S-Adenosyl-L-homocysteine + Ubiquinol (R12657, EC 2.1.1.64). Catalysed by 2-polyprenyl-6-hydroxyphenyl methylase / 3-demethylubiquinone-9 3-methyltransferase: ubiG.

Histidine biosynthesis, PRPP => histidine (module M00026, complete in this genome):
1) 5-Phospho-alpha-D-ribose 1-diphosphate <=> 1-(5-Phospho-D-ribosyl)-ATP. Reaction R01071.
2) 1-(5-Phospho-D-ribosyl)-ATP <=> Phosphoribosyl-AMP. Reaction R04035.
3) Phosphoribosyl-AMP <=> 5-(5-Phospho-D-ribosylaminoformimino)-1-(5-phosphoribosyl)-imidazole-4-carboxamide. Phosphoribosyl-AMP + H2O <=> 5-(5-Phospho-D-ribosylaminoformimino)-1-(5-phosphoribosyl)-imidazole-4-carboxamide (R04037, EC 3.5.4.19). Catalysed by phosphoribosyl-AMP cyclohydrolase: hisI (D5125_08200).
4) 5-(5-Phospho-D-ribosylaminoformimino)-1-(5-phosphoribosyl)-imidazole-4-carboxamide <=> N-(5'-Phospho-D-1'-ribulosylformimino)-5-amino-1-(5''-phospho-D-ribosyl)-4-imidazolecarboxamide. Reaction R04640.
5) N-(5'-Phospho-D-1'-ribulosylformimino)-5-amino-1-(5''-phospho-D-ribosyl)-4-imidazolecarboxamide <=> D-erythro-1-(Imidazol-4-yl)glycerol 3-phosphate. N-(5'-Phospho-D-1'-ribulosylformimino)-5-amino-1-(5''-phospho-D-ribosyl)-4-imidazolecarboxamide + L-Glutamine <=> D-erythro-1-(Imidazol-4-yl)glycerol 3-phosphate + 1-(5'-Phosphoribosyl)-5-amino-4-imidazolecarboxamide + L-Glutamate (R04558, EC 4.3.2.10). Catalysed by imidazole glycerol-phosphate synthase subunit HisF: hisF (D5125_03465); imidazole glycerol-phosphate synthase subunit HisH: hisH (D5125_03475).
6) D-erythro-1-(Imidazol-4-yl)glycerol 3-phosphate <=> 3-(Imidazol-4-yl)-2-oxopropyl phosphate. Reaction R03457.
7) 3-(Imidazol-4-yl)-2-oxopropyl phosphate <=> L-Histidinol phosphate. L-Histidinol phosphate + 2-Oxoglutarate <=> 3-(Imidazol-4-yl)-2-oxopropyl phosphate + L-Glutamate (R03243, EC 2.6.1.9). Catalysed by histidinol-phosphate aminotransferase: D5125_15640.
8) L-Histidinol phosphate <=> L-Histidinol. Reaction R03013.
9) L-Histidinol <=> L-Histidinal. L-Histidinol + NAD+ <=> L-Histidinal + NADH + H+ (R03012, EC 1.1.1.23). Catalysed by histidinol dehydrogenase: hisD (D5125_07485).
10) L-Histidinal <=> L-Histidine. L-Histidinal + H2O + NAD+ <=> L-Histidine + NADH + H+ (R01163, EC 1.1.1.23). Catalysed by histidinol dehydrogenase: hisD.

Pentose phosphate pathway, oxidative phase, glucose-6P => ribulose-5P (module M00006, complete in this genome):
1) beta-D-Glucose 6-phosphate <=> D-Glucono-1,5-lactone 6-phosphate. beta-D-Glucose 6-phosphate + NADP+ <=> D-Glucono-1,5-lactone 6-phosphate + NADPH + H+ (R02736, EC 1.1.1.363, 1.1.1.49). Catalysed by glucose-6-phosphate 1-dehydrogenase: zwf (D5125_02305). Alternatively: beta-D-Glucose 6-phosphate + NAD+ <=> D-Glucono-1,5-lactone 6-phosphate + NADH + H+ (R10907, EC 1.1.1.363). Catalysed by glucose-6-phosphate 1-dehydrogenase: zwf.
2) D-Glucono-1,5-lactone 6-phosphate <=> 6-Phospho-D-gluconate. D-Glucono-1,5-lactone 6-phosphate + H2O <=> 6-Phospho-D-gluconate (R02035, EC 3.1.1.31). Catalysed by 6-phosphogluconolactonase: pgl (D5125_07425).
3) 6-Phospho-D-gluconate <=> D-Ribulose 5-phosphate. 6-Phospho-D-gluconate + NADP+ <=> D-Ribulose 5-phosphate + CO2 + NADPH + H+ (R01528, EC 1.1.1.44). Catalysed by 6-phosphogluconate dehydrogenase: gnd (D5125_02310). Alternatively: 6-Phospho-D-gluconate + NAD+ <=> D-Ribulose 5-phosphate + CO2 + NADH + H+ (R10221, EC 1.1.1.343). Catalysed by 6-phosphogluconate dehydrogenase: gnd.

Heme biosynthesis, plants and bacteria, glutamate => heme (module M00121, complete in this genome):
1) L-Glutamate <=> L-Glutamyl-tRNA(Glu). tRNA(Glu) + L-Glutamate + ATP <=> L-Glutamyl-tRNA(Glu) + Diphosphate + AMP (R05578, EC 6.1.1.17). Catalysed by glutamyl-tRNA synthetase: gltX (D5125_15790).
2) L-Glutamyl-tRNA(Glu) <=> (S)-4-Amino-5-oxopentanoate. Reaction R04109.
3) (S)-4-Amino-5-oxopentanoate <=> 5-Aminolevulinate. Reaction R02272.
4) 5-Aminolevulinate <=> Porphobilinogen. 2 5-Aminolevulinate <=> Porphobilinogen + 2 H2O (R00036, EC 4.2.1.24). Catalysed by porphobilinogen synthase: hemB (D5125_10670).
5) Porphobilinogen <=> Hydroxymethylbilane. 4 Porphobilinogen + H2O <=> Hydroxymethylbilane + 4 Ammonia (R00084, EC 2.5.1.61). Catalysed by hydroxymethylbilane synthase: hemC (D5125_05750).
6) Hydroxymethylbilane <=> Uroporphyrinogen III. Reaction R03165.
7) Uroporphyrinogen III <=> Coproporphyrinogen III. Uroporphyrinogen III <=> Coproporphyrinogen III + 4 CO2 (R03197, EC 4.1.1.37). Catalysed by uroporphyrinogen decarboxylase: hemE (D5125_06770).
8) Coproporphyrinogen III <=> Protoporphyrinogen IX. Coproporphyrinogen III + 2 S-Adenosyl-L-methionine <=> Protoporphyrinogen IX + 2 CO2 + 2 L-Methionine + 2 5'-Deoxyadenosine (R06895, EC 1.3.98.3). Catalysed by oxygen-independent coproporphyrinogen III oxidase: hemN (D5125_13880).
9) Protoporphyrinogen IX <=> Protoporphyrin. Reaction R03222 or R09489 or R12605.
10) Protoporphyrin <=> Heme. Reaction R00310.

Biotin biosynthesis, pimeloyl-ACP/CoA => biotin (module M00123, complete in this genome):
1) Pimeloyl-[acyl-carrier protein] <=> 8-Amino-7-oxononanoate. Pimeloyl-[acyl-carrier protein] + L-Alanine <=> 8-Amino-7-oxononanoate + Acyl-carrier protein + CO2 (R10124, EC 2.3.1.47). Catalysed by 8-amino-7-oxononanoate synthase: bioF (D5125_09570).
2) New starting compound: Pimeloyl-CoA <=> 8-Amino-7-oxononanoate. Pimeloyl-CoA + L-Alanine <=> 8-Amino-7-oxononanoate + CoA + CO2 (R03210, EC 2.3.1.47). Catalysed by 8-amino-7-oxononanoate synthase: bioF.
3) 8-Amino-7-oxononanoate <=> 7,8-Diaminononanoate. S-Adenosyl-L-methionine + 8-Amino-7-oxononanoate <=> S-Adenosyl-4-methylthio-2-oxobutanoate + 7,8-Diaminononanoate (R03231, EC 2.6.1.62). Catalysed by adenosylmethionine---8-amino-7-oxononanoate aminotransferase: bioA (D5125_16060).
4) 7,8-Diaminononanoate <=> Dethiobiotin. ATP + 7,8-Diaminononanoate + CO2 <=> ADP + Orthophosphate + Dethiobiotin (R03182, EC 6.3.3.3). Catalysed by dethiobiotin synthetase: bioD (D5125_08925).
5) Dethiobiotin <=> Biotin. Dethiobiotin + Sulfur donor + 2 S-Adenosyl-L-methionine + 2 e- + 2 H+ <=> Biotin + 2 L-Methionine + 2 5'-Deoxyadenosine (R01078, EC 2.8.1.6). Catalysed by biotin synthase: bioB (D5125_09565).

Leucine biosynthesis, 2-oxoisovalerate => 2-oxoisocaproate (module M00432, complete in this genome):
1) 3-Methyl-2-oxobutanoic acid + Acetyl-CoA <=> alpha-Isopropylmalate. alpha-Isopropylmalate + CoA <=> Acetyl-CoA + 3-Methyl-2-oxobutanoic acid + H2O (R01213, EC 2.3.3.13). Catalysed by 2-isopropylmalate synthase: D5125_02365.
2) alpha-Isopropylmalate => (2R,3S)-3-Isopropylmalate. alpha-Isopropylmalate <=> 2-Isopropylmaleate + H2O (R03968, EC 4.2.1.33). Catalysed by 3-isopropylmalate/(R)-2-methylmalate dehydratase large subunit: leuC (D5125_12835); 3-isopropylmalate/(R)-2-methylmalate dehydratase small subunit: leuD (D5125_12840). Then: (2R,3S)-3-Isopropylmalate <=> 2-Isopropylmaleate + H2O (R04001, EC 4.2.1.33). Catalysed by 3-isopropylmalate/(R)-2-methylmalate dehydratase large subunit: leuC; 3-isopropylmalate/(R)-2-methylmalate dehydratase small subunit: leuD.
3) (2R,3S)-3-Isopropylmalate <=> 4-Methyl-2-oxopentanoate. (2R,3S)-3-Isopropylmalate + NAD+ <=> (2S)-2-Isopropyl-3-oxosuccinate + NADH + H+ (R04426, EC 1.1.1.85). Catalysed by 3-isopropylmalate dehydrogenase: leuB (D5125_12845). Then: 4-Methyl-2-oxopentanoate + CO2 <=> (2S)-2-Isopropyl-3-oxosuccinate (R01652). Non-enzymatic.

Glycogen biosynthesis, glucose-1P => glycogen/starch (module M00854, complete in this genome):
1) D-Glucose 1-phosphate <=> UDP-glucose. UTP + D-Glucose 1-phosphate <=> Diphosphate + UDP-glucose (R00289, EC 2.7.7.9). Catalysed by UTP--glucose-1-phosphate uridylyltransferase: galU (D5125_15635).
2) UDP-glucose <=> Amylose. Reaction R00292.
3) From the substrate of step 1: D-Glucose 1-phosphate <=> ADP-glucose. ATP + D-Glucose 1-phosphate <=> Diphosphate + ADP-glucose (R00948, EC 2.7.7.27). Catalysed by glucose-1-phosphate adenylyltransferase: glgC (D5125_12405).
4) ADP-glucose <=> Amylose. ADP-glucose + Amylose <=> ADP + Amylose (R02421, EC 2.4.1.21). Catalysed by starch synthase: glgA (D5125_15650).
5) Amylose <=> Starch (R02110, EC 2.4.1.18). Catalysed by 1,4-alpha-glucan branching enzyme: glgB (D5125_05885).
